# Cardiolipin Biosynthesis CL(13:0/a-13:0/a-13:0/a-15:0) (SMP0196203)

Organism: Homo sapiens
Category: Metabolite Pathway / Metabolic

## Description
Cardiolipin (CL) is an important component of the inner mitochondrial membrane where it constitutes about 20% of the total lipid composition. It is essential for the optimal function of numerous enzymes that are involved in mitochondrial energy metabolism (Wikipedia). Cardiolipin biosynthesis occurs mainly in the mitochondria, but there also exists an alternative synthesis route for CDP-diacylglycerol that takes place in the endoplasmic reticulum. This second route may supplement this pathway. All membrane-localized enzymes are coloured dark green in the image. First, dihydroxyacetone phosphate (or glycerone phosphate) from glycolysis is used by the cytosolic enzyme glycerol-3-phosphate dehydrogenase [NAD(+)] to synthesize sn-glycerol 3-phosphate. Second, the mitochondrial outer membrane enzyme glycerol-3-phosphate acyltransferase esterifies an acyl-group to the sn-1 position of sn-glycerol 3-phosphate to form 1-acyl-sn-glycerol 3-phosphate (lysophosphatidic acid or LPA). Third, the enzyme 1-acyl-sn-glycerol-3-phosphate acyltransferase converts LPA into phosphatidic acid (PA or 1,2-diacyl-sn-glycerol 3-phosphate) by esterifying an acyl-group to the sn-2 position of the glycerol backbone. PA is then transferred to the inner mitochondrial membrane to continue cardiolipin synthesis. Fourth, magnesium-dependent phosphatidate cytidylyltransferase catalyzes the conversion of PA into CDP-diacylglycerol. Fifth, CDP-diacylglycerol--glycerol-3-phosphate 3-phosphatidyltransferase synthesizes phosphatidylglycerophosphate (PGP). Sixth, phosphatidylglycerophosphatase and protein-tyrosine phosphatase dephosphorylates PGP to form phosphatidylglycerol (PG). Last, cardiolipin synthase catalyzes the synthesis of cardiolipin by transferring a phosphatidyl group from a second CDP-diacylglycerol to PG. It requires a divalent metal cation cofactor.

## Proteins
Glycerol-3-phosphate dehydrogenase [NAD(+)], cytoplasmic (GPD1, P21695); 1-Acyl-sn-glycerol-3-phosphate acyltransferase epsilon (AGPAT5, Q9NUQ2); Phosphatidate cytidylyltransferase 2 (CDS2, O95674); CDP-diacylglycerol--glycerol-3-phosphate 3-phosphatidyltransferase, mitochondrial (PGS1, Q32NB8); Phosphatidylglycerophosphatase and protein-tyrosine phosphatase 1 (PTPMT1, Q8WUK0); Cardiolipin synthase (CRLS1, Q9UJA2); Glycerol-3-phosphate acyltransferase

## Genes in the diagram
GPAM

## Metabolites
Anteisotridecanoyl-CoA; CDP-DG(a-13:0/a-15:0); Coenzyme A; Cytidine monophosphate; Cytidine triphosphate; Dihydroxyacetone phosphate; Glycerol 3-phosphate; Hydrogen Ion; NAD; NADH; PG(16:0/16:0); Phosphate; Pyrophosphate; Tridecanoyl-CoA; Water

## Reactions among these elements
1. Dihydroxyacetone phosphate + NADH => Glycerol 3-phosphate + NAD; catalyst: Glycerol-3-phosphate dehydrogenase [NAD(+)], cytoplasmic (GPD1)

## References
PMID 16678169, PMID 21173190, PMID 22409430, PMID 18238778, PMID 16460752, PMID 24549054, PMID 7772607, PMID 14702039, PMID 17974005